One subsystem of KBase model GCF_000056065.1, a genome-scale metabolic model of Lactobacillus delbrueckii subsp. bulgaricus ATCC 11842 = JCM 1002: 9 reactions and 1 gene.
The model file names no subsystems; reactions are grouped by the subsystem or pathway that their identifiers have in BiGG, VMH, KEGG or MetaCyc, so a group may be only a fragment of its pathway.

- D-Ribulose5-phosphate → Formate + H+ + 3-4-dihydroxy-2-butanone4-phosphate in the cytosol. D-ribulose 5-phosphate formate-lyase (L-3,4-dihydroxybutan-2-one 4-phosphate-forming) (EC 4.1.99.12), no gene assigned. KEGG R07281.
- 4--1-D-Ribitylamino-5-aminouracil + 3-4-dihydroxy-2-butanone4-phosphate → 2 H2O + Phosphate + H+ + 6-7-Dimethyl-8--1-D-ribityllumazine in the cytosol. 5-amino-6-(D-ribitylamino)uracil butanedionetransferase (EC 2.5.1.78), no gene assigned. KEGG R04457.
- H+ + 2 6-7-Dimethyl-8--1-D-ribityllumazine → Riboflavin + 4--1-D-Ribitylamino-5-aminouracil in the cytosol. 6,7-Dimethyl-8-(1-D-ribityl)lumazine:6,7-dimethyl-8-(1-D-ribityl)lumazine 2,3-butanediyltransferase (EC 2.5.1.9), no gene assigned. KEGG R00066.
- ATP + Riboflavin ⇌ ADP + FMN + H+ in the cytosol. ATP:riboflavin 5'-phosphotransferase (EC 2.7.1.26), encoded by LDB_RS05630. KEGG R00549.
- ATP + FMN → PPi + FAD in the cytosol. ATP:FMN adenylyltransferase (EC 2.7.7.2), encoded by LDB_RS05630. KEGG R00161.
- 3 H2O + GTP → PPi + Formate + 3 H+ + 2,5-Diamino-6-(5'-phosphoribosylamino)-4-pyrimidineone in the cytosol. GTP 7,8-8,9-dihydrolase (diphosphate-forming) (EC 3.5.4.25), no gene assigned. KEGG R00425.
- H2O + H+ + 2,5-Diamino-6-(5'-phosphoribosylamino)-4-pyrimidineone → NH3 + 5-Amino-6--5-phosphoribosylaminouracil in the cytosol. 2,5-Diamino-6-hydroxy-4-(5-phosphoribosylamino)-pyrimidine 2-aminohydrolase (EC 3.5.4.26), no gene assigned. KEGG R03459.
- NADPH + H+ + 5-Amino-6--5-phosphoribosylaminouracil → NADP + 5-Amino-6--5-phosphoribitylaminouracil in the cytosol. 5-amino-6-(5-phosphoribitylamino)uracil:NADP+ 1'-oxidoreductase (EC 1.1.1.193), no gene assigned. KEGG R03458.
- H2O + 5-Amino-6--5-phosphoribitylaminouracil → Phosphate + 4--1-D-Ribitylamino-5-aminouracil in the cytosol. pyrimidine phosphatase (EC 3.1.3.-, 3.1.3.104), no gene assigned. KEGG R07280.

Subsystem: Riboflavin metabolism